A KEGG organism pathway
Organism: Streptococcus sp. KHUD_015
Genes are placed on KEGG's reference pathway by orthology. The organism may not use every step.
Only part of this genome's gene assignments is listed here.

Reactions:
  dTMP => dTDP. ATP + dTMP <=> ADP + dTDP (R02094, EC 2.7.4.9). Catalysed by dTMP kinase: tmk (ACORHU_03555).
  Xanthosine 5'-phosphate => GMP. ATP + Xanthosine 5'-phosphate + Ammonia <=> AMP + Diphosphate + GMP (R01230, EC 6.3.5.2). Catalysed by GMP synthase (glutamine-hydrolysing): guaA (ACORHU_06015).
  Xanthosine 5'-phosphate => GMP. ATP + Xanthosine 5'-phosphate + L-Glutamine + H2O <=> AMP + Diphosphate + GMP + L-Glutamate (R01231, EC 6.3.5.2). Catalysed by GMP synthase (glutamine-hydrolysing): guaA.
  Hypoxanthine => IMP. IMP + Diphosphate <=> Hypoxanthine + 5-Phospho-alpha-D-ribose 1-diphosphate (R01132, EC 2.4.2.8). Catalysed by hypoxanthine phosphoribosyltransferase: hpt (ACORHU_10260).
  Guanine => GMP. GMP + Diphosphate <=> Guanine + 5-Phospho-alpha-D-ribose 1-diphosphate (R01229, EC 2.4.2.8). Catalysed by hypoxanthine phosphoribosyltransferase: hpt.
  Uracil => UMP. UMP + Diphosphate <=> Uracil + 5-Phospho-alpha-D-ribose 1-diphosphate (R00966, EC 2.4.2.9). Catalysed by pyrimidine operon attenuation protein / uracil phosphoribosyltransferase: pyrR (ACORHU_05185).
  Uridine => UMP. ATP + Uridine <=> ADP + UMP (R00964, EC 2.7.1.48). Catalysed by uridine kinase: udk (ACORHU_04320).
  Uridine => UMP. GTP + Uridine <=> GDP + UMP (R00968, EC 2.7.1.48). Catalysed by uridine kinase: udk.
  Cytidine => CMP. ATP + Cytidine <=> ADP + CMP (R00513, EC 2.7.1.48). Catalysed by uridine kinase: udk.
  Cytidine => CMP. GTP + Cytidine <=> GDP + CMP (R00517, EC 2.7.1.48). Catalysed by uridine kinase: udk.
  dUMP => dUDP. ATP + dUMP <=> ADP + dUDP (R02098, EC 2.7.4.9). Catalysed by dTMP kinase: tmk.
  Xanthine => Xanthosine 5'-phosphate. Xanthosine 5'-phosphate + Diphosphate <=> Xanthine + 5-Phospho-alpha-D-ribose 1-diphosphate (R02142, EC 2.4.2.8). Catalysed by hypoxanthine phosphoribosyltransferase: hpt.

This pathway is Nucleotide metabolism - Streptococcus sp. KHUD_015.
KEGG pathway stku01232
Class: Pathway map
